Pyrimidine catabolism in Enterococcus faecalis T2
Subsystem of AGORA2 Enterococcus faecalis T2, a genome-scale metabolic model of Enterococcus faecalis T2, version 2.01. It holds 19 reactions and 21 genes.

1. Cytosine Deaminase (CSND), EC 3.5.4.1
   cytosine + Water + proton -> Ammonium + uracil  (cytosol)
   Genes: EFBG_RS08770 or EFBG_RS22680 or EFBG_RS22685 or EFBG_RS08715

2. Pyrimidine-Nucleoside Phosphorylase (Uracil) (PYNP2r), EC 2.4.2.2, 2.4.2.3
   hydrogenphosphate + Uridine <-> alpha-D-Ribose 1-phosphate + uracil  (cytosol)
   Genes: WP_002356165.1 or EFBG_RS14785

3. pyrimidine nucleoside phosphorylase cytosine (PYNP1r), EC 2.4.2.2
   cytosine + alpha-D-Ribose 1-phosphate <-> Cytidine + hydrogenphosphate  (cytosol)
   Genes: EFBG_RS14785 or WP_002356165.1

4. Cytidine Deaminase (CYTD), EC 3.5.4.5
   Cytidine + Water + proton -> Ammonium + Uridine  (cytosol)
   Genes: (WP_002359334.1 or EFBG_RS14795) or EFBG_RS11660

5. dCMP deaminase irreversible (DCMPDAi)
   dCMP + Water + proton -> dUMP + Ammonium  (cytosol)
   Genes: EFBG_RS17155 or WP_010708364.1

6. 5-Nucleotidase (dUMP) (NTD1), EC 3.1.3.5, 3.1.3.89
   dUMP + Water -> Deoxyuridine + hydrogenphosphate  (cytosol)
   Genes: WP_002386325.1

7. dCTP aminohydrolase (dUMP-forming) (DCTPAH)
   dCTP + 2 Water -> dUMP + Ammonium + Diphosphate  (cytosol)
   Genes: EFBG_RS14795 or WP_002359334.1

8. NAD dependent dihydoorotic acid dehydrogenase (DHORDnad)
   (S)-dihydroorotate + Nicotinamide adenine dinucleotide -> proton + Nicotinamide adenine dinucleotide - reduced + Orotate  (cytosol)
   Genes: 565637.4.1890_10.peg or 565637.4.1891_11.peg

9. Dihydropyrimidinase (5, 6-Dihydrouracil) (DHPM1), EC 3.5.2.2
   5,6-dihydrouracil + Water -> N-carbamoyl-beta-alaninate + proton  (cytosol)
   Genes: EFBG_RS16700 or WP_002359630.1

10. DUTP Diphosphatase (DUTPDP), EC 3.6.1.-, 3.6.1.23, 3.6.1.9
   dUTP + Water -> dUMP + proton + Diphosphate  (cytosol)
   Genes: EFBG_RS14175 or (WP_002359728.1 or EFBG_RS17200)

11. 5-Methylcytosine aminohydrolase (MCSNAH1r), EC 3.5.4.1
   5-Methylcytosine + Water + proton -> Ammonium + Thymine  (cytosol)
   Genes: EFBG_RS22680 or EFBG_RS08770 or EFBG_RS22685 or EFBG_RS08715

12. 5, 6-Dihydrothymine:NAD+ Oxidoreductase (r0330), EC 1.3.1.1
   proton + Nicotinamide adenine dinucleotide - reduced + Thymine -> 5,6-dihydrothymine + Nicotinamide adenine dinucleotide  (cytosol)
   Genes: WP_002360323.1 or EFBG_RS20620

13. Dihydropyrimidinase (Dihydrothymine) (DHPM2), EC 3.5.2.2
   5,6-dihydrothymine + Water -> 3-Ureidoisobutyrate + proton  (cytosol)
   Genes: WP_002359630.1 or EFBG_RS16700

14. 5-Nucleotidase (UMP) (NTD2), EC 3.1.3.5
   Water + UMP -> hydrogenphosphate + Uridine  (cytosol)
   Genes: WP_002386325.1

15. 5-Nucleotidase (dCMP) (NTD3), EC 3.1.3.5, 3.1.3.89
   dCMP + Water -> Deoxycytidine + hydrogenphosphate  (cytosol)
   Genes: WP_002386325.1

16. Deoxycytidine Deaminase (DCYTD), EC 3.5.4.5
   Deoxycytidine + Water + proton -> Deoxyuridine + Ammonium  (cytosol)
   Genes: (EFBG_RS14795 or WP_002359334.1) or EFBG_RS11660

17. 5-Nucleotidase (CMP) (NTD4), EC 3.1.3.5, 3.1.3.91
   CMP + Water -> Cytidine + hydrogenphosphate  (cytosol)
   Genes: WP_002386325.1

18. 5-Nucleotidase (dTMP) (NTD5), EC 3.1.3.35, 3.1.3.5, 3.1.3.89
   dTMP + Water -> hydrogenphosphate + Thymidine  (cytosol)
   Genes: WP_002386325.1

19. 5, 6-Dihydrouracil:NAD+ Oxidoreductase (r0236), EC 1.3.1.1
   5,6-dihydrouracil + Nicotinamide adenine dinucleotide -> proton + Nicotinamide adenine dinucleotide - reduced + uracil  (cytosol)
   Genes: WP_002360323.1 or EFBG_RS20620